Cysteine and methionine metabolism in Lactobacillus plantarum (strain ST-III)
Subsystem of Path2Models BMID000000141441, a genome-scale metabolic model of Lactobacillus plantarum (strain ST-III). It holds 28 reactions and 27 genes.
The model assigns no subsystems; reactions are grouped by the KEGG pathway of their KEGG reaction, so a group may be only a fragment of its pathway. Arrows are two-way because the pipeline did not curate directions.

1. ATP:L-aspartate 4-phosphotransferase, EC 2.7.2.4
   ATP + L-aspartate(1-) <-> 4-phosphonato-L-aspartic acid(2-) + ADP  (intracellular)
   Genes: LPST_C0787 or LPST_C1911

2. L-Aspartate-4-semialdehyde:NADP+ oxidoreductase (phosphorylating), EC 1.2.1.11
   H(+) + 4-phosphonato-L-aspartic acid(2-) + NADPH <-> L-aspartate 4-semialdehyde + NADP(+) + phosphate  (intracellular)
   Genes: LPST_C2117

3. L-Homoserine:NAD+ oxidoreductase, EC 1.1.1.3
   H(+) + NADH(2-) + L-aspartate 4-semialdehyde <-> L-homoserine zwitterion + NAD(+)  (intracellular)
   Genes: LPST_C0477 or LPST_C2089

4. L-homoserine:NADP+ oxidoreductase, EC 1.1.1.3
   H(+) + L-aspartate 4-semialdehyde + NADPH <-> L-homoserine zwitterion + NADP(+)  (intracellular)
   Genes: LPST_C0477 or LPST_C2089

5. Succinyl-CoA:L-homoserine O-succinyltransferase, EC 2.3.1.46
   CoA + O-succinyl-L-homoserinate(1-) <-> L-homoserine zwitterion + succinyl-CoA(5-)  (intracellular)
   Genes: LPST_C2091

6. 3-Mercaptolactate:NAD+ oxidoreductase, EC 1.1.1.27
   H(+) + NADH(2-) + 3-mercaptopyruvate <-> NAD(+) + 3-Mercaptolactate  (intracellular)
   Genes: LPST_C0295 or LPST_C0446 or LPST_C0882 or LPST_C1010 or LPST_C1952

7. Methylthioadenosine methylthioribohydrolase, EC 3.2.2.16, 3.2.2.9
   adenine + 5-S-methyl-5-thio-alpha-D-ribofuranose <-> 5'-S-methyl-5'-thioadenosine + H2O  (intracellular)
   Genes: LPST_C1799

8. L-cystathionine L-homocysteine-lyase (deaminating; pyruvate-forming), EC 4.4.1.8
   H2O + L-cystathionine dizwitterion <-> homocysteine zwitterion + NH4(+) + pyruvate  (intracellular)
   Genes: LPST_C0208 or LPST_C2261 or LPST_C2381

9. 5-Methyltetrahydropteroyltri-L-glutamate:L-homocysteine S-methyltransferase, EC 2.1.1.14
   homocysteine zwitterion + 5-methyltetrahydropteroyltri-L-glutamate(4-) <-> tetrahydropteroyltri-L-glutamate(4-) + L-methionine zwitterion  (intracellular)
   Genes: LPST_C1103 or LPST_C1051 or LPST_C1102

10. R07396, EC 2.6.1.2, 2.6.1.42, 2.6.1.5, 2.6.1.57, 2.6.1.6, 2.6.1.73
   4-methylthio-2-oxobutanoate + L-glutamate <-> 2-oxoglutarate + L-methionine zwitterion  (intracellular)
   Genes: LPST_C0285

11. ATP:L-methionine S-adenosyltransferase, EC 2.5.1.6
   H2O + ATP + L-methionine zwitterion <-> diphosphate(3-) + S-adenosyl-L-methionine + phosphate  (intracellular)
   Genes: LPST_C1054

12. S-Adenosyl-L-methionine:L-homocysteine S-methyltransferase, EC 2.1.1.-, 2.1.1.10
   H(+) + S-adenosyl-L-homocysteine + L-methionine zwitterion <-> homocysteine zwitterion + S-adenosyl-L-methionine  (intracellular)
   Genes: LPST_C1051 or LPST_C1102 or LPST_C1103

13. S-(5-deoxy-D-ribos-5-yl)-L-homocysteine homocysteine-lyase [(4S)-4,5-dihydroxypentan-2,3-dione-forming], EC 4.4.1.21
   homocysteine zwitterion + (S)-4,5-dihydroxypentane-2,3-dione <-> S-(5-deoxy-D-ribos-5-yl)-L-homocysteine zwitterion  (intracellular)
   Genes: LPST_C0602

14. S-Adenosyl-L-homocysteine homocysteinylribohydrolase, EC 3.2.2.9
   adenine + S-(5-deoxy-D-ribos-5-yl)-L-homocysteine zwitterion <-> S-adenosyl-L-homocysteine + H2O  (intracellular)
   Genes: LPST_C1799

15. O4-succinyl-L-homoserine:hydrogen sulfide S-(3-amino-3-carboxypropyl)transferase, EC 2.5.1.-, 2.5.1.48, 4.2.99.9
   O-succinyl-L-homoserinate(1-) + hydrogen sulfide <-> homocysteine zwitterion + succinate(2-)  (intracellular)
   Genes: LPST_C2165

16. O-acetyl-L-homoserine acetate-lyase (L-homocysteine forming), EC 2.5.1.49
   H(+) + thioredoxin + trioxidosulfanidosulfate(1-) + O-acetyl-L-homoserine zwitterion <-> homocysteine zwitterion + thioredoxin disulfide + acetate + HSO(3)(-)  (intracellular)
   Genes: LPST_C2165 or LPST_C2090

17. O3-acetyl-L-serine:hydrogen-sulfide 2-amino-2-carboxyethyltransferase, EC 2.5.1.47, 2.5.1.49, 2.5.1.65, 4.2.99.8
   acetate + L-cysteine zwitterion <-> O-acetyl-L-serine zwitterion + hydrogen sulfide  (intracellular)
   Genes: LPST_C0209

18. acetyl-CoA:L-serine O-acetyltransferase, EC 2.3.1.30
   CoA + O-acetyl-L-serine zwitterion <-> acetyl-CoA(4-) + L-serine  (intracellular)
   Genes: LPST_C0207

19. L-Serine hydro-lyase, EC 4.3.1.17
   2-aminoacrylic acid + H2O <-> L-serine  (intracellular)
   Genes: LPST_C0410 or LPST_C0411

20. L-Cysteine hydrogen-sulfide-lyase (deaminating; pyruvate-forming), EC 4.1.99.1, 4.4.1.1, 4.4.1.8
   H2O + L-cysteine zwitterion <-> H(+) + NH4(+) + pyruvate + hydrogen sulfide  (intracellular)
   Genes: LPST_C0208 or LPST_C2261 or LPST_C2381

21. O-acetyl-L-homoserine:hydrogen sulfide S-(3-amino-3-carboxypropyl)transferase, EC 2.5.1.49, 4.2.99.10, 4.2.99.8
   O-acetyl-L-homoserine zwitterion + hydrogen sulfide <-> homocysteine zwitterion + acetate  (intracellular)
   Genes: LPST_C2090 or LPST_C2165

22. O-Acetyl-L-homoserine succinate-lyase (adding cysteine), EC 2.5.1.48, 2.5.1.49, 4.2.99.9
   H(+) + acetate + L-cystathionine dizwitterion <-> L-cysteine zwitterion + O-acetyl-L-homoserine zwitterion  (intracellular)
   Genes: LPST_C2165

23. O-Succinyl-L-homoserine succinate-lyase (adding cysteine), EC 2.5.1.48, 4.2.99.9
   H(+) + succinate(2-) + L-cystathionine dizwitterion <-> L-cysteine zwitterion + O-succinyl-L-homoserinate(1-)  (intracellular)
   Genes: LPST_C2165

24. O-Succinyl-L-homoserine succinate-lyase (deaminating; 2-oxobutanoate-forming), EC 2.5.1.48, 4.2.99.9
   H(+) + H2O + O-succinyl-L-homoserinate(1-) <-> 2 H(+) + NH4(+) + 2-oxobutanoate + succinate(2-)  (intracellular)
   Genes: LPST_C2165

25. L-Cystine L-Cysteine-lyase (deaminating), EC 4.4.1.1, 4.4.1.8
   H2O + L-cystine zwitterion <-> NH4(+) + pyruvate + 3-disulfanyl-L-alanine zwitterion  (intracellular)
   Genes: LPST_C0208 or LPST_C2261 or LPST_C2381

26. L-Methionine:oxygen oxidoreductase (deaminating), EC 1.4.3.2
   H2O + dioxygen + L-methionine zwitterion <-> NH4(+) + hydrogen peroxide + 4-methylthio-2-oxobutanoate  (intracellular)
   Genes: LPST_C0285

27. 5-Methyltetrahydrofolate:L-homocysteine S-methyltransferase, EC 2.1.1.13, 2.1.1.14
   L-methionine zwitterion + (6S)-5,6,7,8-tetrahydrofolate <-> homocysteine zwitterion + 5-methyltetrahydrofolate(2-)  (intracellular)
   Genes: LPST_C1051 or LPST_C1102 or LPST_C1103

28. Trimethylaminoacetate:L-homosysteine S-methyltransferase, EC 2.1.1.5
   homocysteine zwitterion + betaine <-> N,N-dimethylglycine zwitterion + L-methionine zwitterion  (intracellular)
   Genes: LPST_C1051 or LPST_C1102 or LPST_C1103

Genes: LPST_C0787, LPST_C1911, LPST_C2117, LPST_C0477, LPST_C2089, LPST_C0285, LPST_C1799, LPST_C0208, LPST_C2261, LPST_C2381, LPST_C1103, LPST_C1051, LPST_C1102, LPST_C1054, LPST_C0602, LPST_C2165, LPST_C0209, LPST_C0207, LPST_C0410, LPST_C0411, LPST_C0295, LPST_C0446, LPST_C0882, LPST_C1010, LPST_C1952, LPST_C2091, LPST_C2090